Cardiolipin Biosynthesis CL(18:2(9Z,12Z)/16:0/22:5(7Z,10Z,13Z,16Z,19Z)/18:1(9Z)) (PW300392)

Organism: Mus musculus
Category: Metabolic
Propagated by homology from PW218683

Description:
Cardiolipin (CL) is an important component of the inner mitochondrial membrane where it constitutes about 20% of the total lipid composition. It is essential for the optimal function of numerous enzymes that are involved in mitochondrial energy metabolism (Wikipedia). Cardiolipin biosynthesis occurs mainly in the mitochondria, but there also exists an alternative synthesis route for CDP-diacylglycerol that takes place in the endoplasmic reticulum. This second route may supplement this pathway. All membrane-localized enzymes are coloured dark green in the image. First, dihydroxyacetone phosphate (or glycerone phosphate) from glycolysis is used by the cytosolic enzyme glycerol-3-phosphate dehydrogenase [NAD(+)] to synthesize sn-glycerol 3-phosphate. Second, the mitochondrial outer membrane enzyme glycerol-3-phosphate acyltransferase esterifies an acyl-group to the sn-1 position of sn-glycerol 3-phosphate to form 1-acyl-sn-glycerol 3-phosphate (lysophosphatidic acid or LPA). Third, the enzyme 1-acyl-sn-glycerol-3-phosphate acyltransferase converts LPA into phosphatidic acid (PA or 1,2-diacyl-sn-glycerol 3-phosphate) by esterifying an acyl-group to the sn-2 position of the glycerol backbone. PA is then transferred to the inner mitochondrial membrane to continue cardiolipin synthesis. Fourth, magnesium-dependent phosphatidate cytidylyltransferase catalyzes the conversion of PA into CDP-diacylglycerol. Fifth, CDP-diacylglycerol--glycerol-3-phosphate 3-phosphatidyltransferase synthesizes phosphatidylglycerophosphate (PGP). Sixth, phosphatidylglycerophosphatase and protein-tyrosine phosphatase dephosphorylates PGP to form phosphatidylglycerol (PG). Last, cardiolipin synthase catalyzes the synthesis of cardiolipin by transferring a phosphatidyl group from a second CDP-diacylglycerol to PG. It requires a divalent metal cation cofactor.

Reactions among these elements:
1. Cytidine triphosphate + PA(18:2(9Z,12Z)/16:0) => Pyrophosphate + CDP-DG(18:2(9Z,12Z)/16:0); catalyst: Phosphatidate cytidylyltransferase 2 (Cds2)
2. Dihydroxyacetone phosphate + NADH => Glycerol 3-phosphate + NAD; catalyst: Glycerol-3-phosphate dehydrogenase [NAD(+)], cytoplasmic (Gpd1)
3. CDP-DG(18:2(9Z,12Z)/16:0) + Glycerol 3-phosphate => PGP(18:2(9Z,12Z)/16:0) + Cytidine monophosphate; catalyst: CDP-diacylglycerol--glycerol-3-phosphate 3-phosphatidyltransferase, mitochondrial (Pgs1)
4. Linoleoyl-CoA + Glycerol 3-phosphate => Coenzyme A + LysoPA(18:2(9Z,12Z)/0:0); catalyst: Glycerol-3-phosphate acyltransferase (Gpam), glycerol-3-phosphate acyltransferase

Proteins:
Glycerol-3-phosphate dehydrogenase [NAD(+)], cytoplasmic (Gpd1, P13707); Glycerol-3-phosphate dehydrogenase [NAD(+)], cytoplasmic (Gpd1, Q5DTS5); 1-Acyl-sn-glycerol-3-phosphate acyltransferase epsilon (Agpat5, Q9D1E8); 1-acyl-sn-glycerol-3-phosphate acyltransferase epsilon (Agpat5, Q8CGN6); Phosphatidate cytidylyltransferase 2 (Cds2, Q99L43); Phosphatidate cytidylyltransferase 2 (Cds2, Q6NSU1); CDP-diacylglycerol--glycerol-3-phosphate 3-phosphatidyltransferase, mitochondrial (Pgs1, Q8BHF7); CDP-diacylglycerol--glycerol-3-phosphate 3-phosphatidyltransferase, mitochondrial (Pgs1, Q8R4R7); Phosphatidylglycerophosphatase and protein-tyrosine phosphatase 1 (Ptpmt1, Q66GT5); Phosphatidylglycerophosphatase and protein-tyrosine phosphatase 1 (Ptpmt1, Q9D622); Glycerol-3-phosphate acyltransferase; Cardiolipin synthase

Genes in the diagram:
Gpam, Crls1

Metabolites:
CDP-DG(18:2(9Z,12Z)/16:0); CDP-DG(22:5(7Z,10Z,13Z,16Z,19Z)/18:1(9Z)); Coenzyme A; Cytidine monophosphate; Cytidine triphosphate; Dihydroxyacetone phosphate; Glycerol 3-phosphate; Hydrogen Ion; Linoleoyl-CoA; LysoPA(18:2(9Z,12Z)/0:0); NAD; NADH; PA(18:2(9Z,12Z)/16:0); PG(16:0/16:0); PGP(18:2(9Z,12Z)/16:0); Phosphate; Pyrophosphate; Water